Path2Models BMID000000140823: Fructose and mannose metabolism
Organism: Hyperthermus butylicus (strain DSM 5456 / JCM 9403)
9 reactions and 8 genes.
The model assigns no subsystems; reactions are grouped by the KEGG pathway of their KEGG reaction, so a group may be only a fragment of its pathway. Arrows are two-way because the pipeline did not curate directions.

1. D-fructose-1,6-bisphosphate D-glyceraldehyde-3-phosphate-lyase (glycerone-phosphate-forming), EC 4.1.2.13
   D-fructofuranose 1,6-bisphosphate(4-) <=> D-glyceraldehyde 3-phosphate + glycerone phosphate  (intracellular)
   Genes: fbp [Hbut_0487]
   KEGG R01068, R01070

2. D-glyceraldehyde-3-phosphate aldose-ketose-isomerase, EC 5.3.1.1
   glycerone phosphate <=> D-glyceraldehyde 3-phosphate  (intracellular)
   Genes: tpiA [Hbut_0946] or MetaCyc_GC56_946_MONOMER
   KEGG R01015

3. D-Fructose 1-phosphate D-glyceraldehyde-3-phosphate-lyase, EC 4.1.2.13
   D-glyceraldehyde + glycerone phosphate <=> D-fructofuranose 1-phosphate(2-)  (intracellular)
   Genes: fbp [Hbut_0487]
   KEGG R02568

4. L-Fuculose-1-phosphate lactaldehyde-lyase, EC 4.1.2.17
   (S)-lactaldehyde + glycerone phosphate <=> L-fuculose 1-phosphate(2-)  (intracellular)
   Genes: HBUT_RS04150 [Hbut_0791] or MetaCyc_GC56_791_MONOMER
   KEGG R02262

5. D-Fructose-1,6-bisphosphate 1-phosphohydrolase, EC 3.1.3.11
   H2O + D-fructofuranose 1,6-bisphosphate(4-) <=> beta-D-fructofuranose 6-phosphate(2-) + phosphate  (intracellular)
   Genes: fbp [Hbut_0487]
   KEGG R00762, R04780

6. D-mannose-6-phosphate aldose-ketose-isomerase, EC 5.3.1.8
   beta-D-fructofuranose 6-phosphate(2-) <=> D-mannopyranose 6-phosphate(2-)  (intracellular)
   Genes: HBUT_RS07560 [Hbut_1447]
   KEGG R00772, R01819

7. D-mannose 6-phosphate 1,6-phosphomutase, EC 5.4.2.8
   alpha-D-mannose 1-phosphate(2-) <=> D-mannopyranose 6-phosphate(2-)  (intracellular)
   Genes: glmM [Hbut_1078] or MetaCyc_GC56_1078_MONOMER
   KEGG R01818

8. ATP:D-fructose-6-phosphate 1-phosphotransferase, EC 2.7.1.11
   H(+) + D-fructofuranose 1,6-bisphosphate(4-) + ADP <=> ATP + beta-D-fructofuranose 6-phosphate(2-)  (intracellular)
   Genes: fbp [Hbut_0487]
   KEGG R00756, R04779

9. diphosphate:D-fructose-6-phosphate 1-phosphotransferase, EC 2.7.1.90
   H(+) + D-fructofuranose 1,6-bisphosphate(4-) + phosphate <=> diphosphate(3-) + beta-D-fructofuranose 6-phosphate(2-)  (intracellular)
   Genes: fbp [Hbut_0487]
   KEGG R00764, R02073